Pathway: Microbial metabolism in diverse environments - Thermococcus sp. AM4
KEGG pathway tha01120
Organism: Thermococcus sp. AM4 (Prokaryotes > Archaea > Methanobacteriota > Thermococcus)
Genes are placed on KEGG's reference pathway by orthology. The organism may not use every step.
Class: Pathway map

[Pentose phosphate pathway, archaea, fructose-6P => ribose-5P (module M00580, complete in this genome)]
1. D-Fructose 6-phosphate <=> D-arabino-Hex-3-ulose 6-phosphate. D-arabino-Hex-3-ulose 6-phosphate <=> D-Fructose 6-phosphate (R05339, EC 5.3.1.27). Catalysed by 3-hexulose-6-phosphate synthase / 6-phospho-3-hexuloisomerase: TAM4_82.
2. D-arabino-Hex-3-ulose 6-phosphate <=> D-Ribulose 5-phosphate. D-Ribulose 5-phosphate + Formaldehyde <=> D-arabino-Hex-3-ulose 6-phosphate (R05338, EC 4.1.2.43). Catalysed by 3-hexulose-6-phosphate synthase / 6-phospho-3-hexuloisomerase: TAM4_82.
3. D-Ribulose 5-phosphate <=> D-Ribose 5-phosphate. D-Ribose 5-phosphate <=> D-Ribulose 5-phosphate (R01056, EC 5.3.1.6). Catalysed by ribose 5-phosphate isomerase A: TAM4_133.

[Further reactions]
- (S)-Methylmalonyl-CoA <=> (R)-Methylmalonyl-CoA. (R)-Methylmalonyl-CoA <=> (S)-Methylmalonyl-CoA (R02765, EC 5.1.99.1). Catalysed by methylmalonyl-CoA/ethylmalonyl-CoA epimerase: TAM4_345.
- (R)-Methylmalonyl-CoA <=> Succinyl-CoA (R00833, EC 5.4.99.2). Catalysed by methylmalonyl-CoA mutase, N-terminal domain: TAM4_1527; methylmalonyl-CoA mutase, C-terminal domain: TAM4_240.
- Fumarate <=> (S)-Malate. (S)-Malate <=> Fumarate + H2O (R01082, EC 4.2.1.2). Catalysed by fumarate hydratase subunit alpha: TAM4_1379; fumarate hydratase subunit beta: TAM4_1288.
- Acetoacetyl-CoA <=> Acetyl-CoA. 2 Acetyl-CoA <=> CoA + Acetoacetyl-CoA (R00238, EC 2.3.1.9). Catalysed by acetyl-CoA C-acetyltransferase: TAM4_466.
- Acetyl-CoA <=> Pyruvate. 2 Reduced ferredoxin + Acetyl-CoA + CO2 + 2 H+ <=> 2 Oxidized ferredoxin + Pyruvate + CoA (R01196, EC 1.2.7.1, 1.2.7.11). Catalysed by pyruvate ferredoxin oxidoreductase alpha subunit: TAM4_1335; pyruvate ferredoxin oxidoreductase beta subunit: TAM4_1386; pyruvate ferredoxin oxidoreductase delta subunit: TAM4_1397; 2-oxoglutarate/2-oxoacid ferredoxin oxidoreductase subunit alpha: TAM4_1882, TAM4_2160; 2-oxoglutarate/2-oxoacid ferredoxin oxidoreductase subunit beta: TAM4_1941, TAM4_2188; 2-oxoisovalerate/pyruvate ferredoxin oxidoreductase gamma subunit: TAM4_1107.
- Pyruvate <=> Phosphoenolpyruvate. ATP + Pyruvate + H2O <=> AMP + Phosphoenolpyruvate + Orthophosphate (R00199, EC 2.7.9.2). Catalysed by pyruvate, water dikinase: TAM4_928.
- Pyruvate <=> Oxaloacetate. ATP + Pyruvate + HCO3- <=> ADP + Orthophosphate + Oxaloacetate (R00344, EC 6.4.1.1). Catalysed by pyruvate carboxylase subunit B: TAM4_1788.
- Succinyl-CoA <=> 2-Oxoglutarate. 2 Reduced ferredoxin + Succinyl-CoA + CO2 + 2 H+ <=> 2 Oxidized ferredoxin + 2-Oxoglutarate + CoA (R01197, EC 1.2.7.11, 1.2.7.3). Catalysed by 2-oxoglutarate/2-oxoacid ferredoxin oxidoreductase subunit alpha: TAM4_1882, TAM4_2160; 2-oxoglutarate/2-oxoacid ferredoxin oxidoreductase subunit beta: TAM4_1941, TAM4_2188; 2-oxoglutarate ferredoxin oxidoreductase subunit delta: TAM4_2091; 2-oxoglutarate ferredoxin oxidoreductase subunit gamma: TAM4_1869, TAM4_1911.
- (2S)-Ethylmalonyl-CoA <=> (2R)-Ethylmalonyl-CoA (R09979, EC 5.1.99.1). Catalysed by methylmalonyl-CoA/ethylmalonyl-CoA epimerase: TAM4_345.
- 2-Oxoglutarate <=> L-Glutamate. L-Glutamate + NADP+ + H2O <=> 2-Oxoglutarate + Ammonia + NADPH + H+ (R00248, EC 1.4.1.13, 1.4.1.3). Catalysed by glutamate dehydrogenase (NAD(P)+): TAM4_369; glutamate synthase (NADPH) small chain: TAM4_1090, TAM4_594, TAM4_608, TAM4_859.
- CO2 + D-Ribulose 1,5-bisphosphate <=> 3-Phospho-D-glycerate. D-Ribulose 1,5-bisphosphate + CO2 + H2O <=> 2 3-Phospho-D-glycerate (R00024, EC 4.1.1.39). Catalysed by ribulose-bisphosphate carboxylase large chain: TAM4_1764.
- 3-Phospho-D-glycerate <=> 3-Phospho-D-glyceroyl phosphate. ATP + 3-Phospho-D-glycerate <=> ADP + 3-Phospho-D-glyceroyl phosphate (R01512, EC 2.7.2.3). Catalysed by phosphoglycerate kinase: TAM4_1988.
- 3-Phospho-D-glyceroyl phosphate <=> D-Glyceraldehyde 3-phosphate. D-Glyceraldehyde 3-phosphate + Orthophosphate + NAD+ <=> 3-Phospho-D-glyceroyl phosphate + NADH + H+ (R01061, EC 1.2.1.59). Catalysed by glyceraldehyde-3-phosphate dehydrogenase (NAD(P)+) (phosphorylating): TAM4_1537.
- 3-Phospho-D-glyceroyl phosphate <=> D-Glyceraldehyde 3-phosphate. D-Glyceraldehyde 3-phosphate + Orthophosphate + NADP+ <=> 3-Phospho-D-glyceroyl phosphate + NADPH + H+ (R01063, EC 1.2.1.59). Catalysed by glyceraldehyde-3-phosphate dehydrogenase (NAD(P)+) (phosphorylating): TAM4_1537.
- D-Glyceraldehyde 3-phosphate <=> Glycerone phosphate (R01015, EC 5.3.1.1). Catalysed by triosephosphate isomerase (TIM): TAM4_1330.
- D-Glyceraldehyde 3-phosphate + Glycerone phosphate <=> D-Fructose 1,6-bisphosphate. D-Fructose 1,6-bisphosphate <=> Glycerone phosphate + D-Glyceraldehyde 3-phosphate (R01068, EC 4.1.2.13). Catalysed by fructose 1,6-bisphosphate aldolase/phosphatase: TAM4_1210; fructose-bisphosphate aldolase, class I: TAM4_1624.
- D-Fructose 1,6-bisphosphate <=> D-Fructose 6-phosphate. D-Fructose 1,6-bisphosphate + H2O <=> D-Fructose 6-phosphate + Orthophosphate (R00762, EC 3.1.3.11). Catalysed by fructose 1,6-bisphosphate aldolase/phosphatase: TAM4_1210.
- D-Erythrose 4-phosphate + Glycerone phosphate <=> Sedoheptulose 1,7-bisphosphate. Sedoheptulose 1,7-bisphosphate <=> Glycerone phosphate + D-Erythrose 4-phosphate (R01829, EC 4.1.2.13). Catalysed by fructose-bisphosphate aldolase, class I: TAM4_1624.
- Glycine <=> L-Serine. 5,10-Methylenetetrahydrofolate + Glycine + H2O <=> Tetrahydrofolate + L-Serine (R00945, EC 2.1.2.1). Catalysed by glycine hydroxymethyltransferase: TAM4_1931.
- Hydroxypyruvate <=> D-Glycerate. D-Glycerate + NAD+ <=> Hydroxypyruvate + NADH + H+ (R01388, EC 1.1.1.26). Catalysed by glyoxylate reductase: TAM4_137, TAM4_909.
- D-Glycerate <=> 2-Phospho-D-glycerate. D-Glycerate + ATP <=> 2-Phospho-D-glycerate + ADP (R08572, EC 2.7.1.165). Catalysed by glycerate 2-kinase: TAM4_501.
- 2-Phospho-D-glycerate <=> Phosphoenolpyruvate. 2-Phospho-D-glycerate <=> Phosphoenolpyruvate + H2O (R00658, EC 4.2.1.11). Catalysed by enolase 1/2/3: TAM4_1197, TAM4_204.
- D-Fructose 6-phosphate <=> alpha-D-Glucose 6-phosphate. alpha-D-Glucose 6-phosphate <=> D-Fructose 6-phosphate (R13199, EC 5.3.1.9). Catalysed by glucose-6-phosphate isomerase, archaeal: TAM4_2347.
- alpha-D-Glucose 6-phosphate <=> beta-D-Glucose 6-phosphate (R02739, EC 5.3.1.9). Catalysed by glucose-6-phosphate isomerase, archaeal: TAM4_2347.
- Coenzyme M 7-mercaptoheptanoylthreonine-phosphate heterodisulfide <=> Coenzyme B + Coenzyme M. Coenzyme B + Coenzyme M + 2 Reduced ferredoxin + 2 CO2 + 2 H+ <=> Coenzyme M 7-mercaptoheptanoylthreonine-phosphate heterodisulfide + 2 Oxidized ferredoxin + 2 Formate (R11944, EC 1.8.98.6). Catalysed by formate dehydrogenase (coenzyme F420) alpha subunit: TAM4_1110.
- Acetate <=> Acetyl-CoA. ATP + Acetate + CoA <=> AMP + Diphosphate + Acetyl-CoA (R00235, EC 6.2.1.1). Catalysed by acetyl-CoA synthetase: TAM4_1436.
- CO2 <=> CO. CO + H2O + 2 Oxidized ferredoxin <=> CO2 + 2 Reduced ferredoxin + 2 H+ (R07157, EC 1.2.7.4). Catalysed by anaerobic carbon-monoxide dehydrogenase iron sulfur subunit: TAM4_1054, TAM4_766; anaerobic carbon-monoxide dehydrogenase catalytic subunit: TAM4_1067, TAM4_582.
- Maleic acid <=> Fumarate (R01087, EC 5.2.1.1). Catalysed by maleate isomerase: TAM4_1581.
- D-Glyceraldehyde <=> D-Glycerate. D-Glyceraldehyde + H2O + Oxidized ferredoxin <=> D-Glycerate + H+ + Reduced ferredoxin (R08571, EC 1.2.7.5). Catalysed by aldehyde:ferredoxin oxidoreductase: TAM4_1594, TAM4_178, TAM4_573.
- 3'-Phosphoadenylyl sulfate <=> Sulfite. Thioredoxin + 3'-Phosphoadenylyl sulfate <=> Thioredoxin disulfide + Sulfite + Adenosine 3',5'-bisphosphate (R02021, EC 1.8.4.8). Catalysed by phosphoadenosine phosphosulfate reductase: TAM4_506.
- Thiosulfate <=> Tetrathionate. 2 Thiosulfate + Decylubiquinone <=> Tetrathionate + Decylubiquinol (R07177, EC 1.8.5.2). Catalysed by thiosulfate dehydrogenase (quinone) large subunit: TAM4_262.
- Acetate <=> Acetyl-CoA. ATP + Acetate + CoA <=> ADP + Acetyl-CoA + Orthophosphate (R00229, EC 6.2.1.13). Catalysed by acetate---CoA ligase (ADP-forming) subunit alpha: TAM4_1034, TAM4_1433, TAM4_1967, TAM4_531; acetate---CoA ligase (ADP-forming) subunit beta: TAM4_2077, TAM4_583.
- Glycolate <=> Glyoxylate. Glycolate + NAD+ <=> Glyoxylate + NADH + H+ (R00717, EC 1.1.1.26). Catalysed by glyoxylate reductase: TAM4_137, TAM4_909.
- Pyruvate <=> Phosphoenolpyruvate. ATP + Pyruvate <=> ADP + Phosphoenolpyruvate (R00200, EC 2.7.1.40). Catalysed by pyruvate kinase: TAM4_1686.
- Oxaloacetate <=> Phosphoenolpyruvate. GTP + Oxaloacetate <=> GDP + Phosphoenolpyruvate + CO2 (R00431, EC 4.1.1.32). Catalysed by phosphoenolpyruvate carboxykinase (GTP): TAM4_1562.
- Oxaloacetate <=> Phosphoenolpyruvate. ITP + Oxaloacetate <=> IDP + Phosphoenolpyruvate + CO2 (R00726, EC 4.1.1.32). Catalysed by phosphoenolpyruvate carboxykinase (GTP): TAM4_1562.
- L-Glutamate <=> L-Glutamine. 2 L-Glutamate + NADP+ <=> L-Glutamine + 2-Oxoglutarate + NADPH + H+ (R00114, EC 1.4.1.13). Catalysed by glutamate synthase (NADPH) small chain: TAM4_1090, TAM4_594, TAM4_608, TAM4_859.
- L-Glutamate <=> 2-Oxoglutarate. L-Glutamate + NAD+ + H2O <=> 2-Oxoglutarate + Ammonia + NADH + H+ (R00243, EC 1.4.1.3). Catalysed by glutamate dehydrogenase (NAD(P)+): TAM4_369.
- 4-Aminobutanoate <=> Succinate semialdehyde. 4-Aminobutanoate + 2-Oxoglutarate <=> Succinate semialdehyde + L-Glutamate (R01648, EC 2.6.1.19). Catalysed by 4-aminobutyrate aminotransferase: TAM4_1225, TAM4_1269.
- L-Glutamate <=> L-Glutamyl-tRNA(Glu). tRNA(Glu) + L-Glutamate + ATP <=> L-Glutamyl-tRNA(Glu) + Diphosphate + AMP (R05578, EC 6.1.1.17). Catalysed by glutamyl-tRNA synthetase: TAM4_1822.
- 3-Phospho-D-glycerate <=> 3-Phosphonooxypyruvate. 3-Phospho-D-glycerate + NAD+ <=> 3-Phosphonooxypyruvate + NADH + H+ (R01513, EC 1.1.1.95). Catalysed by D-3-phosphoglycerate dehydrogenase / 2-oxoglutarate reductase: TAM4_1348.
- D-Glyceraldehyde 3-phosphate <=> 3-Phospho-D-glycerate. D-Glyceraldehyde 3-phosphate + H2O + 2 Oxidized ferredoxin <=> 3-Phospho-D-glycerate + 2 H+ + 2 Reduced ferredoxin (R07159, EC 1.2.7.6). Catalysed by glyceraldehyde-3-phosphate dehydrogenase (ferredoxin): TAM4_1410.
- D-Fructose 6-phosphate <=> D-Fructose 1,6-bisphosphate. ADP + D-Fructose 6-phosphate <=> AMP + D-Fructose 1,6-bisphosphate (R05805, EC 2.7.1.146). Catalysed by ADP-dependent phosphofructokinase/glucokinase: TAM4_1728, TAM4_738.
- D-Ribose 5-phosphate <=> 5-Phospho-alpha-D-ribose 1-diphosphate. ATP + D-Ribose 5-phosphate <=> AMP + 5-Phospho-alpha-D-ribose 1-diphosphate (R01049, EC 2.7.6.1). Catalysed by ribose-phosphate pyrophosphokinase: TAM4_93.
- Glutaconyl-1-CoA <=> Crotonoyl-CoA. Glutaconyl-1-CoA <=> Crotonoyl-CoA + CO2 (R03028, EC 1.3.8.6, 7.2.4.5). Catalysed by carboxybiotin decarboxylase: TAM4_214; glutaconyl-CoA/methylmalonyl-CoA decarboxylase subunit gamma: TAM4_33; glutaconyl-CoA/methylmalonyl-CoA decarboxylase subunit delta: TAM4_386.
- L-Serine <=> 5,10-Methylenetetrahydromethanopterin. L-Serine + 5,6,7,8-Tetrahydromethanopterin <=> 5,10-Methylenetetrahydromethanopterin + Glycine + H2O (R09099, EC 2.1.2.1). Catalysed by glycine hydroxymethyltransferase: TAM4_1931.
- 2-Phospho-D-glycerate <=> 3-Phospho-D-glycerate (R01518, EC 5.4.2.12). Catalysed by 2,3-bisphosphoglycerate-independent phosphoglycerate mutase: TAM4_869.
- alpha-D-Glucose 6-phosphate <=> beta-D-Fructose 6-phosphate (R02740, EC 5.3.1.9). Catalysed by glucose-6-phosphate isomerase, archaeal: TAM4_2347.
- 4-Hydroxybenzoate <=> Phenol. 4-Hydroxybenzoate <=> Phenol + CO2 (R01238, EC 4.1.1.61). Catalysed by flavin prenyltransferase: TAM4_2025.
- Formate <=> CO2. Formate + NAD+ <=> H+ + CO2 + NADH (R00519, EC 1.17.1.9). Catalysed by formate dehydrogenase iron-sulfur subunit: TAM4_1130.
- Formate <=> CO2. Formate + Coenzyme F420 <=> CO2 + Reduced coenzyme F420 (R10797, EC 1.17.98.3). Catalysed by formate dehydrogenase (coenzyme F420) alpha subunit: TAM4_1110.
- Ammonia <=> L-Glutamine. ATP + L-Glutamate + Ammonia <=> ADP + Orthophosphate + L-Glutamine (R00253, EC 6.3.1.2). Catalysed by glutamine synthetase: TAM4_1390.
- Hydrogen sulfide <=> Polysulfide. n Hydrogen sulfide + n Quinone <=> Polysulfide + n Hydroquinone (R10152, EC 1.8.5.4). Catalysed by sulfide:quinone oxidoreductase: TAM4_2197.
- Polysulfide <=> Polysulfide + Hydrogen sulfide. Hydrogen + Polysulfide(n) <=> Hydrogen sulfide + Polysulfide(n-1) (R10390, EC 1.12.98.4). Catalysed by sulfhydrogenase subunit alpha: TAM4_99; sulfhydrogenase subunit delta: TAM4_296, TAM4_701; sulfhydrogenase subunit gamma (sulfur reductase): TAM4_114, TAM4_858; sulfhydrogenase subunit beta (sulfur reductase): TAM4_307, TAM4_579.
- Hydrogen sulfide <=> Sulfur. Hydrogen sulfide + NAD+ <=> Sulfur + NADH + H+ (R10419, EC 1.8.1.18). Catalysed by CoA-dependent NAD(P)H sulfur oxidoreductase: TAM4_984.
- Hydrogen sulfide <=> Sulfur. Hydrogen sulfide + NADP+ <=> Sulfur + NADPH + H+ (R10438, EC 1.8.1.18). Catalysed by CoA-dependent NAD(P)H sulfur oxidoreductase: TAM4_984.
- Carbamoyl phosphate <=> Ammonia + CO2. ATP + Ammonia + HCO3- <=> ADP + Carbamoyl phosphate + H2O (R00150, EC 2.7.2.2). Catalysed by carbamate kinase: TAM4_1238.
- D-Glucose 1-phosphate <=> UDP-glucose. UTP + D-Glucose 1-phosphate <=> Diphosphate + UDP-glucose (R00289, EC 2.7.7.9). Catalysed by UTP--glucose-1-phosphate uridylyltransferase: TAM4_151.
- UDP-glucose <=> UDP-glucuronate. UDP-glucose + H2O + 2 NAD+ <=> UDP-glucuronate + 2 NADH + 2 H+ (R00286, EC 1.1.1.22). Catalysed by UDPglucose 6-dehydrogenase: TAM4_218.
- O-Phospho-L-serine <=> L-Serine. O-Phospho-L-serine + H2O <=> L-Serine + Orthophosphate (R00582, EC 3.1.3.3). Catalysed by phosphoserine phosphatase: TAM4_704.
- D-Fructose 1-phosphate <=> Glycerone phosphate. D-Fructose 1-phosphate <=> Glycerone phosphate + D-Glyceraldehyde (R02568, EC 4.1.2.13). Catalysed by fructose 1,6-bisphosphate aldolase/phosphatase: TAM4_1210; fructose-bisphosphate aldolase, class I: TAM4_1624.
- beta-D-Glucose <=> beta-D-Glucose 6-phosphate. beta-D-Glucose + ADP <=> beta-D-Glucose 6-phosphate + AMP (R09086, EC 2.7.1.147). Catalysed by ADP-dependent phosphofructokinase/glucokinase: TAM4_1728, TAM4_738.
- alpha-D-Glucose <=> alpha-D-Glucose 6-phosphate. alpha-D-Glucose + ADP <=> alpha-D-Glucose 6-phosphate + AMP (R09085, EC 2.7.1.147). Catalysed by ADP-dependent phosphofructokinase/glucokinase: TAM4_1728, TAM4_738.
- D-Glucose 1-phosphate <=> alpha-D-Glucose 6-phosphate (R00959, EC 5.4.2.2). Catalysed by phosphomannomutase / phosphoglucomutase: TAM4_546.
- Benzoyl phosphate <=> Benzoate. Benzoyl phosphate + H2O <=> Benzoate + Orthophosphate (R01421, EC 3.6.1.7). Catalysed by acylphosphatase: TAM4_1231.
- O-Phospho-L-homoserine <=> L-Threonine. O-Phospho-L-homoserine + H2O <=> L-Threonine + Orthophosphate (R01466, EC 4.2.3.1). Catalysed by threonine synthase: TAM4_156, TAM4_1634.
- L-Homoserine <=> L-Aspartate 4-semialdehyde. L-Homoserine + NAD+ <=> L-Aspartate 4-semialdehyde + NADH + H+ (R01773, EC 1.1.1.3). Catalysed by homoserine dehydrogenase: TAM4_378.
- L-Homoserine <=> L-Aspartate 4-semialdehyde. L-Homoserine + NADP+ <=> L-Aspartate 4-semialdehyde + NADPH + H+ (R01775, EC 1.1.1.3). Catalysed by homoserine dehydrogenase: TAM4_378.
- N-Succinyl-LL-2,6-diaminoheptanedioate <=> LL-2,6-Diaminoheptanedioate. N-Succinyl-LL-2,6-diaminoheptanedioate + H2O <=> Succinate + LL-2,6-Diaminoheptanedioate (R02734, EC 3.5.1.18). Catalysed by succinyl-diaminopimelate desuccinylase: TAM4_437.
- meso-2,6-Diaminoheptanedioate <=> L-Lysine. meso-2,6-Diaminoheptanedioate <=> L-Lysine + CO2 (R00451, EC 4.1.1.20). Catalysed by diaminopimelate decarboxylase: TAM4_1880.
- L-Fuculose 1-phosphate <=> (S)-Lactaldehyde + Glycerone phosphate. L-Fuculose 1-phosphate <=> Glycerone phosphate + (S)-Lactaldehyde (R02262, EC 4.1.2.17). Catalysed by L-fuculose-phosphate aldolase: TAM4_1329.
- O-Phospho-L-serine <=> 3-Phosphonooxypyruvate. O-Phospho-L-serine + 2-Oxoglutarate <=> 3-Phosphonooxypyruvate + L-Glutamate (R04173, EC 2.6.1.52). Catalysed by phosphoserine transaminase: TAM4_120.
- 2,4-Diamino-6-nitrotoluene <=> 2,4-Diamino-6-hydroxylaminotoluene (R08034, EC 1.2.7.1, 1.2.7.4). Catalysed by pyruvate ferredoxin oxidoreductase alpha subunit: TAM4_1335; pyruvate ferredoxin oxidoreductase beta subunit: TAM4_1386; pyruvate ferredoxin oxidoreductase delta subunit: TAM4_1397; 2-oxoisovalerate/pyruvate ferredoxin oxidoreductase gamma subunit: TAM4_1107; anaerobic carbon-monoxide dehydrogenase iron sulfur subunit: TAM4_1054, TAM4_766; anaerobic carbon-monoxide dehydrogenase catalytic subunit: TAM4_1067, TAM4_582.

[Modules complete in this genome]
- Pentose phosphate pathway, archaea, fructose-6P => ribose-5P (M00580)
- Sulfur reduction, sulfur => sulfide (M00986)
